One subsystem of bin_48 (msysbio/microbetag), a genome-scale metabolic model of an organism or community that the file does not name: 8 reactions and 6 genes.
The model file names no subsystems; reactions are grouped by the subsystem or pathway that their identifiers have in BiGG, VMH, KEGG or MetaCyc, so a group may be only a fragment of its pathway.

reaction | equation | compartment | EC | gene rule | PMID
L-aminoadipate-semialdehyde dehydrogenase (NADH) | L 2 Aminoadipate 6 semialdehyde + H2O + Nicotinamide adenine dinucleotide → L 2 Aminoadipate + 2 H+ + Nicotinamide adenine dinucleotide - reduced | cytosol | 1.2.1.31 | SCN18_26_2_15_R4_B_scaffold_14_464521_466056__ | -
2 aminoadipate transaminase | 2 Oxoadipate + L-Glutamate ⇌ L 2 Aminoadipate + 2-Oxoglutarate | cytosol | 2.6.1.39 | - | -
D Amino acid dehydrogenase | Flavin adenine dinucleotide oxidized + H2O + D-Lysine → 6-Amino-2-oxohexanoate + Flavin adenine dinucleotide reduced + Ammonium | cytosol | - | SCN18_26_2_15_R4_B_scaffold_14_563737_564996__ | -
D Lysinepyruvate aminotransferase | D-Lysine + Pyruvate ⇌ 6-Amino-2-oxohexanoate + D-Alanine | cytosol | - | - | -
Glutaryl-CoA synthetase | ATP + Coenzyme A + Glutarate → ADP + Glutaryl-CoA mitochondria + Phosphate | cytosol | 6.2.1.6 | SCN18_26_2_15_R4_B_scaffold_278_44736_45611__ | -
Glutaryl CoAdihydrolipoamide S succinyltransferase | S-Glutaryldihydrolipoamide + Coenzyme A ⇌ Dihydrolipoamide + Glutaryl-CoA mitochondria | cytosol | 2.3.1.61 | SCN18_26_2_15_R4_B_scaffold_14_234567_237398__ or SCN18_26_2_15_R4_B_scaffold_14_237483_238679__ | -
Glutaryl-CoA dehydrogenase (citosol) | Flavin adenine dinucleotide oxidized + Glutaryl-CoA mitochondria + H+ → Crotonoyl-CoA + CO2 + Flavin adenine dinucleotide reduced | cytosol | 1.3.8.6, 1.3.99.7 | SCN18_26_2_15_R4_B_scaffold_42_370382_371554__ | -
2 Oxoadipatelipoamde 2 oxidoreductase decarboxylating and acceptor succinylating | 2 Oxoadipate + H+ + Lipoamide → S-Glutaryldihydrolipoamide + CO2 | cytosol | 1.2.4.2 | SCN18_26_2_15_R4_B_scaffold_14_237483_238679__ | -

Subsystem: Lysine metabolism